Psychrobacter_sp__S40_bc35__testmultiplegenomes_RAST_fbamodel_SEED_model (TheMEMOLab/SalmonMicrobialGenomeAtlas_SMGA), a genome-scale metabolic model of Psychrobacter sp.: subsystems with one or two reactions
The model file names no subsystems; reactions are grouped by the subsystem or pathway that their identifiers have in BiGG, VMH, KEGG or MetaCyc, so a group may be only a fragment of its pathway.

glycerol-3-phosphate to cytochrome bo oxidase electron transfer
1. sn glycerol 3 phosphate ubiquinone 8 oxidoreductase, EC 1.1.5.3, 1.1.99.5
   Glycerol-3-phosphate + Ubiquinone-8 => Glycerone-phosphate + Ubiquinol-8  (cytosol_0)
   Genes: Psychrobacter_sp._S40_bc35__testmultiplegenomes.RAST.CDS.998
2. anaerobic glycerol 3 phosphate dehydrogenase, EC 1.1.5.3, 1.1.99.5
   Glycerol-3-phosphate + 2-Demethylmenaquinone 8 => Glycerone-phosphate + 2-Demethylmenaquinol 8  (cytosol_0)
   Genes: Psychrobacter_sp._S40_bc35__testmultiplegenomes.RAST.CDS.998

(aminomethyl)phosphonate degradation
1. diphosphate phosphohydrolase, EC 3.6.1.1
   H2O + PPi => 2 Phosphate + H+  (cytosol_0)
   Genes: Psychrobacter_sp._S40_bc35__testmultiplegenomes.RAST.CDS.2833

Taurine and hypotaurine metabolism
1. ATP:acetate phosphotransferase, EC 2.7.2.1, 2.7.2.15
   ATP + Acetate <=> ADP + Acetylphosphate  (cytosol_0)
   Genes: Psychrobacter_sp._S40_bc35__testmultiplegenomes.RAST.CDS.1313
2. acetyl CoA phosphate acetyltransferase, EC 2.3.1.8
   Phosphate + Acetyl-CoA <=> CoA + Acetylphosphate  (cytosol_0)
   Genes: Psychrobacter_sp._S40_bc35__testmultiplegenomes.RAST.CDS.1311 or Psychrobacter_sp._S40_bc35__testmultiplegenomes.RAST.CDS.1310 or Psychrobacter_sp._S40_bc35__testmultiplegenomes.RAST.CDS.1309 or Psychrobacter_sp._S40_bc35__testmultiplegenomes.RAST.CDS.1312

Carbon fixation in photosynthetic organisms
1. Sedoheptulose 1,7-bisphosphate D-glyceraldehyde-3-phosphate-lyase, EC 4.1.2.-, 4.1.2.13
   Sedoheptulose 1,7-bisphosphate <=> Glycerone-phosphate + D-Erythrose4-phosphate  (cytosol_0)
   Genes: Psychrobacter_sp._S40_bc35__testmultiplegenomes.RAST.CDS.2011 or Psychrobacter_sp._S40_bc35__testmultiplegenomes.RAST.CDS.1115
2. D Fructose 6 phosphate D glyceraldehyde 3 phosphate glycolaldehyde transferase, EC 2.2.1.1
   D-fructose-6-phosphate + Glyceraldehyde3-phosphate <=> D-Xylulose5-phosphate + D-Erythrose4-phosphate  (cytosol_0)
   Genes: Psychrobacter_sp._S40_bc35__testmultiplegenomes.RAST.CDS.153

Carbon fixation pathways in prokaryotes
1. propanoyl CoA NADP plus 2 oxidoreductase, EC 1.3.1.-, 1.3.1.84
   NADPH + Acrylyl-CoA <=> NADP + Propionyl-CoA  (cytosol_0)
   Genes: Psychrobacter_sp._S40_bc35__testmultiplegenomes.RAST.CDS.1020
2. Succinate:(acceptor) oxidoreductase, EC 1.3.99.1
   FAD + Succinate + H+ => Fumarate + FADH2  (cytosol_0)
   Genes: Psychrobacter_sp._S40_bc35__testmultiplegenomes.RAST.CDS.1141 or Psychrobacter_sp._S40_bc35__testmultiplegenomes.RAST.CDS.1140

superoxide radicals degradation
1. Superoxide:superoxide oxidoreductase, EC 1.15.1.1
   O2 + H2O2 => 2 H+ + 2 O2-  (cytosol_0)
   Genes: Psychrobacter_sp._S40_bc35__testmultiplegenomes.RAST.CDS.217 or Psychrobacter_sp._S40_bc35__testmultiplegenomes.RAST.CDS.621

Butanoate metabolism
1. rxn02527, EC 1.1.1.-
   NADH + H+ + Butanal => NAD + n-Butanol  (cytosol_0)
   Genes: Psychrobacter_sp._S40_bc35__testmultiplegenomes.RAST.CDS.2330
2. Acetoacetate:CoA ligase (AMP-forming), EC 6.2.1.16
   ATP + CoA + Acetoacetate => PPi + AMP + H+ + Acetoacetyl-CoA  (cytosol_0)
   Genes: Psychrobacter_sp._S40_bc35__testmultiplegenomes.RAST.CDS.1466 and (Psychrobacter_sp._S40_bc35__testmultiplegenomes.RAST.CDS.1242 or Psychrobacter_sp._S40_bc35__testmultiplegenomes.RAST.CDS.531 or Psychrobacter_sp._S40_bc35__testmultiplegenomes.RAST.CDS.1243 or Psychrobacter_sp._S40_bc35__testmultiplegenomes.RAST.CDS.1920 or Psychrobacter_sp._S40_bc35__testmultiplegenomes.RAST.CDS.532 or Psychrobacter_sp._S40_bc35__testmultiplegenomes.RAST.CDS.2692 or Psychrobacter_sp._S40_bc35__testmultiplegenomes.RAST.CDS.2691)

Fructose and mannose metabolism
1. D-Fructose 1-phosphate D-glyceraldehyde-3-phosphate-lyase, EC 4.1.2.13
   D-fructose-1-phosphate <=> Glycerone-phosphate + D-Glyceraldehyde  (cytosol_0)
   Genes: Psychrobacter_sp._S40_bc35__testmultiplegenomes.RAST.CDS.2011
2. D-Mannose 6-phosphate 1,6-phosphomutase, EC 5.4.2.8
   D-mannose-6-phosphate <=> D-Mannose1-phosphate  (cytosol_0)
   Genes: Psychrobacter_sp._S40_bc35__testmultiplegenomes.RAST.CDS.1161 or Psychrobacter_sp._S40_bc35__testmultiplegenomes.RAST.CDS.1800

ATP biosynthesis
1. F1 ATPase, EC 3.6.3.14, 7.1.2.2
   ADP [cytosol_0] + Phosphate [cytosol_0] + 4 H+ [extracellular_0] <=> H2O [cytosol_0] + ATP [cytosol_0] + 3 H+ [cytosol_0]
   Genes: Psychrobacter_sp._S40_bc35__testmultiplegenomes.RAST.CDS.745 or Psychrobacter_sp._S40_bc35__testmultiplegenomes.RAST.CDS.746 or ((Psychrobacter_sp._S40_bc35__testmultiplegenomes.RAST.CDS.744 or Psychrobacter_sp._S40_bc35__testmultiplegenomes.RAST.CDS.743) and Psychrobacter_sp._S40_bc35__testmultiplegenomes.RAST.CDS.740 and Psychrobacter_sp._S40_bc35__testmultiplegenomes.RAST.CDS.742 and Psychrobacter_sp._S40_bc35__testmultiplegenomes.RAST.CDS.739 and Psychrobacter_sp._S40_bc35__testmultiplegenomes.RAST.CDS.749 and Psychrobacter_sp._S40_bc35__testmultiplegenomes.RAST.CDS.741) or Psychrobacter_sp._S40_bc35__testmultiplegenomes.RAST.CDS.747

superpathway of methylglyoxal degradation
1. D-lactate dehydrogenase, EC 1.1.-.-, 1.1.2.4, 1.1.5.-
   D-Lactate + Ubiquinone-8 => Pyruvate + Ubiquinol-8  (cytosol_0)
   Genes: Psychrobacter_sp._S40_bc35__testmultiplegenomes.RAST.CDS.2269

aerobic respiration I (cytochrome c)
1. dihydronicotinamide adenine dinucleotide coenzyme Q reductase, EC 1.6.5.2, 1.6.5.3, 1.6.5.9
   NADH + H+ + Ubiquinone-8 => NAD + Ubiquinol-8  (cytosol_0)
   Genes: Psychrobacter_sp._S40_bc35__testmultiplegenomes.RAST.CDS.2563 or Psychrobacter_sp._S40_bc35__testmultiplegenomes.RAST.CDS.1110 or (Psychrobacter_sp._S40_bc35__testmultiplegenomes.RAST.CDS.1018 or Psychrobacter_sp._S40_bc35__testmultiplegenomes.RAST.CDS.1017) or (Psychrobacter_sp._S40_bc35__testmultiplegenomes.RAST.CDS.2329 or Psychrobacter_sp._S40_bc35__testmultiplegenomes.RAST.CDS.2715 or Psychrobacter_sp._S40_bc35__testmultiplegenomes.RAST.CDS.2714)
2. fumarate reductase complex ie FRD involved in anaerobic respiration repressed in aerobic respiration, EC 1.3.5.1, 1.3.99.1
   Succinate + Ubiquinone-8 => Fumarate + Ubiquinol-8  (cytosol_0)
   Genes: (Psychrobacter_sp._S40_bc35__testmultiplegenomes.RAST.CDS.1141 and Psychrobacter_sp._S40_bc35__testmultiplegenomes.RAST.CDS.1140) or (Psychrobacter_sp._S40_bc35__testmultiplegenomes.RAST.CDS.1933 or Psychrobacter_sp._S40_bc35__testmultiplegenomes.RAST.CDS.1144 or Psychrobacter_sp._S40_bc35__testmultiplegenomes.RAST.CDS.1932) or (Psychrobacter_sp._S40_bc35__testmultiplegenomes.RAST.CDS.1143 or Psychrobacter_sp._S40_bc35__testmultiplegenomes.RAST.CDS.1142)

Sulfur metabolism
1. adenosine 3 5 bisphosphate sulfite oxidized thioredoxin oxidoreductase 3 phosphoadenosine 5 phosphosulfate forming, EC 1.8.4.8
   3-phosphoadenylylsulfate + trdrd => Adenosine 3-5-bisphosphate + H+ + Sulfite + trdox  (cytosol_0)
   Genes: Psychrobacter_sp._S40_bc35__testmultiplegenomes.RAST.CDS.2519 or Psychrobacter_sp._S40_bc35__testmultiplegenomes.RAST.CDS.697
2. hydrogen-sulfide:NADP+ oxidoreductase, EC 1.8.1.2, 1.8.2.2
   3 NADPH + 3 H+ + Sulfite => 3 H2O + 3 NADP + H2S  (cytosol_0)
   Genes: Psychrobacter_sp._S40_bc35__testmultiplegenomes.RAST.CDS.2521

methanogenesis from H2 and CO2
1. rxn46184_c0, EC 1.2.7.12
   H2O + Formyl-methanofurans + 2 Oxidizedferredoxin <=> CO2 + H+ + Methanofurans + 2 Reducedferredoxin  (cytosol_0)
   Genes: Psychrobacter_sp._S40_bc35__testmultiplegenomes.RAST.CDS.1120

Biosynthesis of siderophore group nonribosomal peptides
1. Isochorismate pyruvate-hydrolase, EC 3.3.2.1
   H2O + Isochorismate => Pyruvate + 2,3-Dihydroxy-2,3-dihydrobenzoate  (cytosol_0)
   Genes: Psychrobacter_sp._S40_bc35__testmultiplegenomes.RAST.CDS.613 or Psychrobacter_sp._S40_bc35__testmultiplegenomes.RAST.CDS.1064

Pentose and glucuronate interconversions
1. UTP:alpha-D-glucose-1-phosphate uridylyltransferase, EC 2.7.7.9
   UTP + Glucose-1-phosphate => PPi + UDP-glucose  (cytosol_0)
   Genes: Psychrobacter_sp._S40_bc35__testmultiplegenomes.RAST.CDS.1158
2. UDP glucose NAD plus 6 oxidoreductase, EC 1.1.1.22
   H2O + 2 NAD + UDP-glucose <=> 2 NADH + 3 H+ + UDPglucuronate  (cytosol_0)
   Genes: Psychrobacter_sp._S40_bc35__testmultiplegenomes.RAST.CDS.2707 or Psychrobacter_sp._S40_bc35__testmultiplegenomes.RAST.CDS.1160

superpathway of (Kdo)2-lipid A biosynthesis
1. D arabinose 5 phosphate aldose ketose isomerase, EC 5.3.1.13
   D-Arabinose5-phosphate <=> D-Ribulose5-phosphate  (cytosol_0)
   Genes: Psychrobacter_sp._S40_bc35__testmultiplegenomes.RAST.CDS.2379

Inositol phosphate metabolism
1. 1D myo Inositol 1 phosphate phosphohydrolase, EC 3.1.3.25
   H2O + Inositol 1-phosphate => Phosphate + L-Inositol  (cytosol_0)
   Genes: Psychrobacter_sp._S40_bc35__testmultiplegenomes.RAST.CDS.1351
2. 1D myo Inositol 4 phosphate phosphohydrolase, EC 3.1.3.25
   H2O + Inositol 4-phosphate => Phosphate + L-Inositol  (cytosol_0)
   Genes: Psychrobacter_sp._S40_bc35__testmultiplegenomes.RAST.CDS.1351

sporopollenin precursors biosynthesis
1. lauroyl CoA hydrolase, EC 3.1.2.2
   H2O + Lauroyl-CoA => CoA + H+ + ddca  (cytosol_0)
   Genes: Psychrobacter_sp._S40_bc35__testmultiplegenomes.RAST.CDS.688

Cyanoamino acid metabolism
1. (5-Glutamyl)-peptide:amino-acid 5-glutamyltransferase, EC 2.3.2.2
   L-Glutamate + L-3-Cyanoalanine <=> H2O + gamma-Glutamyl-beta-cyanoalanine  (cytosol_0)
   Genes: Psychrobacter_sp._S40_bc35__testmultiplegenomes.RAST.CDS.2659

L-lysine biosynthesis I
1. L Aspartate 4 semialdehyde hydro lyase adding pyruvate and cyclizing, EC 4.2.1.52
   Pyruvate + L-Aspartate4-semialdehyde => 2 H2O + H+ + Dihydrodipicolinate  (cytosol_0)
   Genes: Psychrobacter_sp._S40_bc35__testmultiplegenomes.RAST.CDS.1217

superpathway of phospholipid biosynthesis I (bacteria)
1. acyl CoA sn glycerol 3 phosphate 1 O acyltransferase, EC 2.3.1.15
   Glycerol-3-phosphate + strcoa => CoA + 1-octadecanoyl-sn-glycerol 3-phosphate  (cytosol_0)
   Genes: Psychrobacter_sp._S40_bc35__testmultiplegenomes.RAST.CDS.1192

Tyrosine metabolism
1. 5 Carboxymethyl 2 hydroxymuconate delta2 delta4 2 oxo delta3 isomerase, EC 5.3.3.10
   5-Carboxymethyl-2-hydroxymuconate <=> 5-Carboxy-2-oxohept-3-enedioate  (cytosol_0)
   Genes: Psychrobacter_sp._S40_bc35__testmultiplegenomes.RAST.CDS.1195
2. 4 fumarylacetoacetate fumarylhydrolase, EC 3.7.1.2
   H+ + Fumarate + Acetoacetate <=> H2O + Fumarylacetoacetate  (cytosol_0)
   Genes: Psychrobacter_sp._S40_bc35__testmultiplegenomes.RAST.CDS.2645 or Psychrobacter_sp._S40_bc35__testmultiplegenomes.RAST.CDS.1456

Lipoic acid metabolism
1. ATP:lipoate adenylyltransferase, EC 2.7.7.63
   ATP + Lipoate => PPi + Lipoyl-AMP  (cytosol_0)
   Genes: Psychrobacter_sp._S40_bc35__testmultiplegenomes.RAST.CDS.1274
2. ATP:lipoate adenylyltransferase, EC 2.7.7.63
   ATP + (R)-Lipoic acid => PPi + Lipoyl-AMP  (cytosol_0)
   Genes: Psychrobacter_sp._S40_bc35__testmultiplegenomes.RAST.CDS.1274

Galactose metabolism
1. UDPglucose 4-epimerase, EC 5.1.3.2
   UDP-glucose <=> UDP-galactose  (cytosol_0)
   Genes: Psychrobacter_sp._S40_bc35__testmultiplegenomes.RAST.CDS.1157 or Psychrobacter_sp._S40_bc35__testmultiplegenomes.RAST.CDS.2709

rubber biosynthesis
1. Farnesyl diphosphate Isopentenyl diphosphate farnesyl cistransferase, EC 2.5.1.-
   Isopentenyldiphosphate + Farnesyldiphosphate => PPi + H+ + trans,trans,cis-Geranylgeranyl diphosphate  (cytosol_0)
   Genes: Psychrobacter_sp._S40_bc35__testmultiplegenomes.RAST.CDS.56

formaldehyde oxidation II (glutathione-dependent)
1. S-(hydroxymethyl)glutathione:NADP+ oxidoreductase, EC 1.1.1.284
   NADP + S-(Hydroxymethyl)glutathione <=> NADPH + H+ + S-Formylglutathione  (cytosol_0)
   Genes: Psychrobacter_sp._S40_bc35__testmultiplegenomes.RAST.CDS.268

Geraniol degradation
1. 3 hydroxy 3 4 methylpent 3 en 1 ylglutaryl CoA acetate lyase 7 methyl 3 oxooct 6 enoyl CoA forming, EC 4.1.3.26, 4.1.3.4
   3-Hydroxy-3-(4-methylpent-3-en-1-yl)glutaryl-CoA <=> Acetate + 7-Methyl-3-oxo-6-octenoyl-CoA  (cytosol_0)
   Genes: Psychrobacter_sp._S40_bc35__testmultiplegenomes.RAST.CDS.1470

adenosylcobalamin biosynthesis II (aerobic)
1. S-adenosyl-L-methionine:uroporphyrinogen-III C-methyltransferase, EC 2.1.1.107
   S-Adenosyl-L-methionine + UroporphyrinogenIII <=> S-Adenosyl-homocysteine + H+ + Precorrin 1  (cytosol_0)
   Genes: Psychrobacter_sp._S40_bc35__testmultiplegenomes.RAST.CDS.2516 or Psychrobacter_sp._S40_bc35__testmultiplegenomes.RAST.CDS.2614 or Psychrobacter_sp._S40_bc35__testmultiplegenomes.RAST.CDS.2515
2. S-adenosyl-L-methionine:precorrin-1 C-methyltransferase, EC 2.1.1.107
   S-Adenosyl-L-methionine + Precorrin 1 <=> S-Adenosyl-homocysteine + Precorrin 2  (cytosol_0)
   Genes: Psychrobacter_sp._S40_bc35__testmultiplegenomes.RAST.CDS.2614 or Psychrobacter_sp._S40_bc35__testmultiplegenomes.RAST.CDS.2515 or Psychrobacter_sp._S40_bc35__testmultiplegenomes.RAST.CDS.2516

D-Alanine metabolism
1. alanine racemase, EC 5.1.1.1
   L-Alanine <=> D-Alanine  (cytosol_0)
   Genes: Psychrobacter_sp._S40_bc35__testmultiplegenomes.RAST.CDS.2422
2. D-AlanineD-Alanine ligase (ADP-forming), EC 6.3.2.4
   ATP + 2 D-Alanine => ADP + Phosphate + H+ + Ala-Ala  (cytosol_0)
   Genes: Psychrobacter_sp._S40_bc35__testmultiplegenomes.RAST.CDS.383

Biosynthesis of unsaturated fatty acids
1. Stearoyl CoA hydrolase, EC 3.1.2.2
   H2O + strcoa => CoA + H+ + ocdca  (cytosol_0)
   Genes: Psychrobacter_sp._S40_bc35__testmultiplegenomes.RAST.CDS.688

Tryptophan metabolism
1. rxn02989
   2-Amino-3-carboxymuconate semialdehyde => H2O + Quinolinate  (cytosol_0)
   Genes: unknown gene

phenylmercury acetate degradation
1. Hg:NADP+ oxidoreductase, EC 1.16.1.1
   NADP + Hg <=> NADPH + H+ + Hg2+  (cytosol_0)
   Genes: Psychrobacter_sp._S40_bc35__testmultiplegenomes.RAST.CDS.2629 or Psychrobacter_sp._S40_bc35__testmultiplegenomes.RAST.CDS.2628 or Psychrobacter_sp._S40_bc35__testmultiplegenomes.RAST.CDS.2627

L-carnitine degradation I
1. Carnityl-CoA dehydratse, EC 4.2.1.-, 4.2.1.149
   Carnitinyl-CoA <=> H2O + crotonobetainyl-CoA  (cytosol_0)
   Genes: Psychrobacter_sp._S40_bc35__testmultiplegenomes.RAST.CDS.865

Selenocompound metabolism
1. ATP:selenide, water phosphotransferase, EC 2.7.9.3
   H2O + ATP + Selenide => Phosphate + AMP + 2 H+ + Selenophosphate  (cytosol_0)
   Genes: Psychrobacter_sp._S40_bc35__testmultiplegenomes.RAST.CDS.2076

long-chain fatty acid activation
1. acyl coenzyme A ligase, EC 6.2.1.3
   ATP + CoA + ocdca => PPi + AMP + H+ + strcoa  (cytosol_0)
   Genes: Psychrobacter_sp._S40_bc35__testmultiplegenomes.RAST.CDS.1243 or Psychrobacter_sp._S40_bc35__testmultiplegenomes.RAST.CDS.531 or Psychrobacter_sp._S40_bc35__testmultiplegenomes.RAST.CDS.1242 or Psychrobacter_sp._S40_bc35__testmultiplegenomes.RAST.CDS.1920 or Psychrobacter_sp._S40_bc35__testmultiplegenomes.RAST.CDS.2692 or Psychrobacter_sp._S40_bc35__testmultiplegenomes.RAST.CDS.2691 or Psychrobacter_sp._S40_bc35__testmultiplegenomes.RAST.CDS.532
2. acyl coenzyme A ligase, EC 6.2.1.3
   ATP + CoA + Myristic acid => PPi + AMP + H+ + Myristoyl-CoA  (cytosol_0)
   Genes: Psychrobacter_sp._S40_bc35__testmultiplegenomes.RAST.CDS.1242 or Psychrobacter_sp._S40_bc35__testmultiplegenomes.RAST.CDS.1243 or Psychrobacter_sp._S40_bc35__testmultiplegenomes.RAST.CDS.531 or Psychrobacter_sp._S40_bc35__testmultiplegenomes.RAST.CDS.1920 or Psychrobacter_sp._S40_bc35__testmultiplegenomes.RAST.CDS.532 or Psychrobacter_sp._S40_bc35__testmultiplegenomes.RAST.CDS.2692 or Psychrobacter_sp._S40_bc35__testmultiplegenomes.RAST.CDS.2691

L-valine degradation I
1. isobutyryl CoA dehydrogenase, EC 1.3.8.-
   FADH2 + Methacrylyl-CoA => FAD + H+ + Isobutyryl-CoA  (cytosol_0)
   Genes: Psychrobacter_sp._S40_bc35__testmultiplegenomes.RAST.CDS.2350

Aminobenzoate degradation
1. 4-Nitrophenyl phosphate phosphohydrolase, EC 3.1.3.1, 3.1.3.2, 3.1.3.41
   H2O + 4-Nitrophenyl phosphate => Phosphate + PNP  (cytosol_0)
   Genes: Psychrobacter_sp._S40_bc35__testmultiplegenomes.RAST.CDS.949 or Psychrobacter_sp._S40_bc35__testmultiplegenomes.RAST.CDS.948

superpathway of histidine, purine, and pyrimidine biosynthesis
1. S dihydroorotate quinone oxidoreductase, EC 1.3.3.1, 1.3.5.2
   S-Dihydroorotate + Ubiquinone-8 => Orotate + Ubiquinol-8  (cytosol_0)
   Genes: Psychrobacter_sp._S40_bc35__testmultiplegenomes.RAST.CDS.2809

9-decynoate biosynthesis
1. acyl-[acyl-carrier-protein] synthetase  (n-C10:0), EC 6.2.1.20
   ATP + Decanoate + ACP => PPi + AMP + H+ + Decanoyl-ACP  (cytosol_0)
   Genes: Psychrobacter_sp._S40_bc35__testmultiplegenomes.RAST.CDS.1725

pyruvate fermentation to ethanol II
1. pyruvate carboxy lyase acetaldehyde forming, EC 4.1.1.1
   Pyruvate + H+ => CO2 + Acetaldehyde  (cytosol_0)
   Genes: Psychrobacter_sp._S40_bc35__testmultiplegenomes.RAST.CDS.2261

beta-alanine biosynthesis II
1. Propanoate:CoA ligase (AMP-forming), EC 6.2.1.1, 6.2.1.17
   ATP + CoA + Propionate => PPi + AMP + H+ + Propionyl-CoA  (cytosol_0)
   Genes: Psychrobacter_sp._S40_bc35__testmultiplegenomes.RAST.CDS.2347 or Psychrobacter_sp._S40_bc35__testmultiplegenomes.RAST.CDS.2348

aminopropanol phosphate biosynthesis II
1. L-2-amino-3-oxobutanoate decarboxylation (spontaneous)
   H+ + L-2-Amino-acetoacetate => CO2 + Aminoacetone  (cytosol_0)
   Genes: Psychrobacter_sp._S40_bc35__testmultiplegenomes.RAST.CDS.659

thiamine diphosphate biosynthesis I (E. coli)
1. thiamin phosphate synthase, EC 2.5.1.3
   2 H+ + 4-Amino-2-methyl-5-diphosphomethylpyrimidine + (2R,5Z)-4-methyl-5-[2-(phosphonatooxy)ethylidene]-2,5-dihydro-1,3-thiazole-2-carboxylate => CO2 + PPi + Thiamine phosphate  (cytosol_0)
   Genes: Psychrobacter_sp._S40_bc35__testmultiplegenomes.RAST.CDS.2007

thiazole biosynthesis II (aerobic bacteria)
1. thiazole synthase, EC 2.8.1.10
   2 H2O + H+ + (2R,5Z)-4-methyl-5-[2-(phosphonatooxy)ethylidene]-2,5-dihydro-1,3-thiazole-2-carboxylate + C-terminal Gly-Gly residue => 1-deoxy-D-xylulose5-phosphate + Iminoglycine + C-terminal Gly-NH-CH(2)-C(O)SH residue  (cytosol_0)
   Genes: Psychrobacter_sp._S40_bc35__testmultiplegenomes.RAST.CDS.1353

bis(guanylyl molybdenum cofactor) biosynthesis
1. rxn41683_c0
   H+ + Molybdopterin + Mo-molybdopterin <=> H2O + bis(molybdenum cofactor)  (cytosol_0)
   Genes: Psychrobacter_sp._S40_bc35__testmultiplegenomes.RAST.CDS.1942
2. rxn44539_c0, EC 2.7.7.77
   2 GTP + bis(molybdenum cofactor) <=> 2 PPi + bis(guanylyl molybdopterin) cofactor  (cytosol_0)
   Genes: Psychrobacter_sp._S40_bc35__testmultiplegenomes.RAST.CDS.1942

L-lysine degradation VII
1. RXN-8243
   H2O2 + 2-Oxo-6-aminocaproate => H2O + CO2 + 5-Aminopentanoate  (cytosol_0)
   Genes: unknown gene

cytidylyl molybdenum cofactor biosynthesis
1. molybdenum cofactor cytidylyltransferase, EC 2.7.7.76
   CTP + Mo-molybdopterin <=> PPi + MCD  (cytosol_0)
   Genes: Psychrobacter_sp._S40_bc35__testmultiplegenomes.RAST.CDS.260

biotin biosynthesis II
1. L-lysine:8-amino-7-oxononanoate aminotransferase, EC 2.6.1.105
   L-Lysine + 8-Amino-7-oxononanoate <=> 7-8-Diaminononanoate + Allysine  (cytosol_0)
   Genes: Psychrobacter_sp._S40_bc35__testmultiplegenomes.RAST.CDS.1495 or Psychrobacter_sp._S40_bc35__testmultiplegenomes.RAST.CDS.1494

guanylyl molybdenum cofactor biosynthesis
1. MobA, EC 2.7.7.77
   GTP + Mo-molybdopterin <=> PPi + MGD  (cytosol_0)
   Genes: Psychrobacter_sp._S40_bc35__testmultiplegenomes.RAST.CDS.1942

pyruvate fermentation to acetate and lactate I
1. pyruvate:NAD+ 2-oxidoreductase (CoA-acetylating), EC 1.2.1.-, 1.2.1.M10, 1.2.4.1
   NAD + CoA + Pyruvate => NADH + CO2 + Acetyl-CoA  (cytosol_0)
   Genes: Psychrobacter_sp._S40_bc35__testmultiplegenomes.RAST.CDS.2117 or Psychrobacter_sp._S40_bc35__testmultiplegenomes.RAST.CDS.2875 or Psychrobacter_sp._S40_bc35__testmultiplegenomes.RAST.CDS.2874

arsenic detoxification (yeast)
1. arsenite:proton antiport
   H+ [extracellular_0] + Arsenite [cytosol_0] <=> H+ [cytosol_0] + Arsenite [extracellular_0]
   Genes: Psychrobacter_sp._S40_bc35__testmultiplegenomes.RAST.CDS.2419

methylerythritol phosphate pathway I
1. rxn43581_c0, EC 1.17.7.3
   H2O + 1-Hydroxy-2-methyl-2-butenyl 4-diphosphate + Oxidized-flavodoxins <=> 2 H+ + 2-C-methyl-D-erythritol2-4-cyclodiphosphate + Reduced-flavodoxins  (cytosol_0)
   Genes: Psychrobacter_sp._S40_bc35__testmultiplegenomes.RAST.CDS.116

lipoate biosynthesis and incorporation III (Bacillus)
1. octanoyl:GcvH transferase, EC 2.3.1.181
   Octanoyl-ACP + Gcv-H <=> H+ + ACP + N(6)-octanoyl-L-lysine residue  (cytosol_0)
   Genes: Psychrobacter_sp._S40_bc35__testmultiplegenomes.RAST.CDS.2832

pyoverdine I biosynthesis
1. rxn42682_c0, EC 1.14.13.195
   NADPH + O2 + Ornithine <=> H2O + NADP + (2S)-2-azaniumyl-5-(hydroxyamino)pentanoate  (cytosol_0)
   Genes: Psychrobacter_sp._S40_bc35__testmultiplegenomes.RAST.CDS.2296

iron reduction and absorption
1. Fe2 plus NAD plus oxidoreductase, EC 1.16.1.7
   2 Fe2+ + NAD + H+ <=> 2 fe3 + NADH  (cytosol_0)
   Genes: unknown gene

Lipid A-core biosynthesis (E. coli K-12)
1. heptosyltransferase I (LPS core synthesis), EC 2.4.-.-
   ADP-L-glycero-D-manno-heptose + kdo2-lipid a + 3 H+ => heptosyl-kdo2-lipidA + ADP  (cytosol_0)
   Genes: unknown gene
2. heptosyltransferase II (LPS core synthesis), EC 2.-.-.-
   ADP-L-glycero-D-manno-heptose + heptosyl-kdo2-lipidA => heptosyl-heptosyl-kdo2-lipidA + ADP  (cytosol_0)
   Genes: unknown gene